One subsystem of filtered-Reactions.tbl (DriesClose/Validation-PaRMMoSaHN), a genome-scale metabolic model of an organism or community that the file does not name: 21 reactions and 9 genes.

reaction | equation | compartment | EC | gene rule | PMID
ATP:acetate phosphotransferase | ATP + Acetate <=> ADP + Acetylphosphate | cytosol | 2.7.2.1 | BPNJPA_08635 | -
acetyl-CoA:phosphate acetyltransferase | Phosphate + Acetyl-CoA <=> CoA + Acetylphosphate | cytosol | 2.3.1.8 | BPNJPA_08640 | -
Ethanol:NAD+ oxidoreductase | NAD + Ethanol <=> H+ + NADH + Acetaldehyde | cytosol | 1.1.1.1 | BPNJPA_00800 or BPNJPA_09015 | -
acetaldehyde:NAD+ oxidoreductase (CoA-acetylating) | NAD + CoA + Acetaldehyde <=> H+ + NADH + Acetyl-CoA | cytosol | 1.2.1.10 | BPNJPA_00800 or BPNJPA_09015 | -
Glycerol:NAD+ oxidoreductase | NAD + Glycerol <=> H+ + NADH + D-Glyceraldehyde | cytosol | 1.1.1.1 | BPNJPA_00800 or BPNJPA_09015 or BPNJPA_10250 | -
butanal:NAD+ oxidoreductase (CoA-acylating) | NAD + CoA + Butanal <=> H+ + NADH + Butyryl-CoA | cytosol | 1.2.1.57 | BPNJPA_00800 or BPNJPA_09015 | -
Retinol:NAD+ oxidoreductase | NAD + Retinol <=> H+ + NADH + Retinal | cytosol | 1.1.1.1 | BPNJPA_00800 or BPNJPA_09015 | -
Propane-1,3-diol:NAD+ 1-oxidoreductase | H+ + NADH + Propanal <=> NAD + Optal | cytosol | 1.1.1.1 | BPNJPA_00800 or BPNJPA_01710 or BPNJPA_01715 or BPNJPA_07535 or BPNJPA_09015 or BPNJPA_14555 | -
Phenylethylalcohol:NAD+ oxidoreductase | NAD + 2-phenylethanol <=> H+ + NADH + alpha-Tolualdehyde | cytosol | 1.1.1.1 | BPNJPA_00800 or BPNJPA_09015 | -
4-Hydroxyphenylethanol:NAD+ oxidoreductase | NAD + Tyrosol <=> H+ + NADH + 4-Hydroxyphenylacetaldehyde | cytosol | 1.1.1.1 | BPNJPA_00800 or BPNJPA_09015 | -
rxn03282 | NAD + 5beta-Cholestane-3alpha,7alpha,26-triol <=> H+ + NADH + 3alpha,7alpha-Dihydroxy-5beta-cholestan-26-al | cytosol | 1.1.1.1 | BPNJPA_00800 or BPNJPA_09015 | -
3,4-Dihydroxyphenylethyleneglycol:NAD+ oxidoreductase | NAD + 3,4-Dihydroxyphenylethyleneglycol <=> H+ + NADH + 3,4-Dihydroxymandelaldehyde | cytosol | 1.1.1.1 | BPNJPA_00800 or BPNJPA_09015 | -
3-Methylbutanol:NAD(P) oxidoreductase | NAD + Isoamyl alcohol <=> H+ + NADH + 3-Methylbutanal | cytosol | 1.1.1.1 | BPNJPA_00800 or BPNJPA_09015 | -
1-hydroxymethylnaphthalene:NAD+ oxidoreductase | NAD + 1-Naphthalenemethanol <=> H+ + NADH + 1-Naphthaldehyde | cytosol | 1.1.1.1 | BPNJPA_00800 or BPNJPA_09015 | -
(2-naphthyl)methanol:NAD+ oxidoreductase | NAD + (2-Naphthyl)methanol <=> H+ + NADH + 2-Naphthaldehyde | cytosol | 1.1.1.1 | BPNJPA_00800 or BPNJPA_09015 | -
Trichloroethanol:NAD+ oxidoreductase | H+ + NADH + Chloral hydrate => H2O + NAD + Trichloroethanol | cytosol | 1.1.1.1 | BPNJPA_00800 or BPNJPA_09015 | -
alcophosphamide:NAD+ oxidoreductase | H+ + NADH + Aldophosphamide <=> NAD + Alcophosphamide | cytosol | 1.1.1.1 | BPNJPA_00800 or BPNJPA_09015 | -
2-phenyl-1,3-propanediol monocarbamate:NAD+ oxidoreductase | NAD + 2-Phenyl-1,3-propanediol monocarbamate <=> H+ + NADH + 3-Carbamoyl-2-phenylpropionaldehyde | cytosol | 1.1.1.1 | BPNJPA_00800 or BPNJPA_09015 | -
4-hydroxy-5-phenyltetrahydro-1,3-oxazin-2-one:NAD+ oxidoreductase | NAD + 4-Hydroxy-5-phenyltetrahydro-1,3-oxazin-2-one <=> H+ + NADH + 5-Phenyl-1,3-oxazinane-2,4-dione | cytosol | 1.1.1.1 | BPNJPA_00800 or BPNJPA_09015 | -
trans-3-Chloro-2-propene-1-ol:NAD+ oxidoreductase | NAD + trans-3-Chloro-2-propene-1-ol <=> H+ + NADH + 3-Chloroallyl aldehyde | cytosol | 1.1.1.1 | BPNJPA_00800 or BPNJPA_09015 | -
cis-3-Chloro-2-propene-1-ol:NAD+ oxidoreductase | NAD + cis-3-Chloro-2-propene-1-ol <=> H+ + NADH + cis-3-Chloroallyl aldehyde | cytosol | 1.1.1.1 | BPNJPA_00800 or BPNJPA_09015 | -

Subsystem: ethanolamine utilization